Valine Biosynthesis (SMP0644314, PW684659)

Organism: Fusobacterium ulcerans ATCC 49185
Category: Metabolite Pathway / Metabolic
Propagated by homology from SMP0000832

Summary
The pathway of valine biosynthesis starts with pyruvic acid interacting with a hydrogen ion through a acetolactate synthase / acetohydroxybutanoate synthase or a acetohydroxybutanoate synthase / acetolactate synthase resulting in the release of carbon dioxide and (S)-2-acetolactate. The latter compound then interacts with a hydrogen ion through an NADPH driven acetohydroxy acid isomeroreductase resulting in the release of a NADP and an (R) 2,3-dihydroxy-3-methylvalerate. The latter compound is then dehydrated by a dihydroxy acid dehydratase resulting in the release of water and isovaleric acid. Isovaleric acid interacts with an L-glutamic acid through a Valine Transaminase resulting in a oxoglutaric acid and an L-valine. L-valine is then transported into the periplasmic space through a L-valine efflux transporter.